A KEGG organism pathway
Organism: Myroides sp. ZB35 (Prokaryotes > Bacteria > Bacteroidota > Myroides)
Projected from a reference pathway through KEGG orthologs, so not all of it need apply to this organism.
Only part of this genome's gene assignments is listed here.

Reactions
- Acetyl-CoA => Malonyl-CoA. ATP + Acetyl-CoA + HCO3- <=> ADP + Orthophosphate + Malonyl-CoA (R00742, EC 6.4.1.2). Catalysed by acetyl-CoA carboxylase, biotin carboxylase subunit: BK054_06485; acetyl-CoA carboxylase carboxyl transferase subunit alpha: BK054_01045; acetyl-CoA carboxylase carboxyl transferase subunit beta: BK054_08580; acetyl-CoA carboxylase biotin carboxyl carrier protein: BK054_06490.
- (S)-Methylmalonyl-CoA => (R)-Methylmalonyl-CoA. (R)-Methylmalonyl-CoA <=> (S)-Methylmalonyl-CoA (R02765, EC 5.1.99.1). Catalysed by methylmalonyl-CoA/ethylmalonyl-CoA epimerase: BK054_07660.
- (R)-Methylmalonyl-CoA <=> Succinyl-CoA (R00833, EC 5.4.99.2). Catalysed by methylmalonyl-CoA mutase: BK054_09155, BK054_09160.
- Succinate <=> Fumarate. Quinone + Succinate <=> Hydroquinone + Fumarate (R02164, EC 1.3.5.1). Catalysed by succinate dehydrogenase flavoprotein subunit: sdhA (BK054_04435), sdhA (BK054_17440); succinate dehydrogenase iron-sulfur subunit: BK054_04430, BK054_17435; succinate dehydrogenase cytochrome b subunit: BK054_04440.
- Fumarate <=> (S)-Malate. (S)-Malate <=> Fumarate + H2O (R01082, EC 4.2.1.2). Catalysed by fumarate hydratase, class I: BK054_04200; fumarate hydratase, class II: BK054_00845.
- Acetoacetyl-CoA => Acetyl-CoA. 2 Acetyl-CoA <=> CoA + Acetoacetyl-CoA (R00238, EC 2.3.1.9). Catalysed by acetyl-CoA C-acetyltransferase: BK054_00945.
- Oxaloacetate => (S)-Malate. (S)-Malate + NAD+ <=> Oxaloacetate + NADH + H+ (R00342, EC 1.1.1.37). Catalysed by malate dehydrogenase: BK054_11895.
- Succinate => Succinyl-CoA. ATP + Succinate + CoA <=> ADP + Orthophosphate + Succinyl-CoA (R00405, EC 6.2.1.5). Catalysed by succinyl-CoA synthetase alpha subunit: BK054_13600; succinyl-CoA synthetase beta subunit: BK054_12455.
- 2-Oxoglutarate => Isocitrate. Isocitrate + NADP+ <=> 2-Oxoglutarate + CO2 + NADPH + H+ (R00267, EC 1.1.1.42). Catalysed by isocitrate dehydrogenase: BK054_01540.
- Isocitrate => cis-Aconitate. Isocitrate <=> cis-Aconitate + H2O (R01900, EC 4.2.1.3). Catalysed by aconitate hydratase 2 / 2-methylisocitrate dehydratase: BK054_10715; aconitate hydratase A / 2-methylisocitrate dehydratase: BK054_10725, BK054_13145.
- cis-Aconitate => Citrate. Citrate <=> cis-Aconitate + H2O (R01325, EC 4.2.1.3). Catalysed by aconitate hydratase 2 / 2-methylisocitrate dehydratase: BK054_10715; aconitate hydratase A / 2-methylisocitrate dehydratase: BK054_10725, BK054_13145.
- Formate + Tetrahydrofolate => 10-Formyltetrahydrofolate. Tetrahydrofolate + Formate + ATP <=> ADP + Orthophosphate + 10-Formyltetrahydrofolate (R00943, EC 6.3.4.3). Catalysed by formate--tetrahydrofolate ligase: BK054_01320.
- 10-Formyltetrahydrofolate => 5,10-Methenyltetrahydrofolate. 5,10-Methenyltetrahydrofolate + H2O <=> 10-Formyltetrahydrofolate + H+ (R01655, EC 3.5.4.9). Catalysed by methylenetetrahydrofolate dehydrogenase (NADP+) / methenyltetrahydrofolate cyclohydrolase: BK054_10275.
- 5,10-Methenyltetrahydrofolate => 5,10-Methylenetetrahydrofolate. 5,10-Methylenetetrahydrofolate + NADP+ <=> 5,10-Methenyltetrahydrofolate + NADPH (R01220, EC 1.5.1.5). Catalysed by methylenetetrahydrofolate dehydrogenase (NADP+) / methenyltetrahydrofolate cyclohydrolase: BK054_10275.
- 5,10-Methylenetetrahydrofolate => 5-Methyltetrahydrofolate. 5-Methyltetrahydrofolate + NAD+ <=> 5,10-Methylenetetrahydrofolate + NADH + H+ (R07168, EC 1.5.1.54). Catalysed by methylenetetrahydrofolate reductase (NADH): BK054_06845.
- Acetate => Acetyl-CoA. ATP + Acetate + CoA <=> AMP + Diphosphate + Acetyl-CoA (R00235, EC 6.2.1.1). Catalysed by acetyl-CoA synthetase: BK054_14870.

The pathway described above: Carbon fixation pathways in prokaryotes - Myroides sp. ZB35
KEGG pathway myz00720
Class: Metabolism > Energy metabolism
